Cysteine and methionine metabolism in Prevotella corporis
Subsystem of 28128.0 (lanl/friendlyNets), a genome-scale metabolic model of Prevotella corporis. It holds 12 reactions and 6 genes.
The model file names no subsystems; reactions are grouped by the subsystem or pathway that their identifiers have in BiGG, VMH, KEGG or MetaCyc, so a group may be only a fragment of its pathway.

1. Methylthioadenosine methylthioribohydrolase (rxn01021_c0), EC 3.2.2.16, 3.2.2.9
   5-Methylthioadenosine + H2O <=> Adenine + 5-Methylthio-D-ribose  (cytosol)
   Genes: WP_025875607.1 and WP_025875607.1

2. S-Adenosyl-L-homocysteine homocysteinylribohydrolase (rxn00143_c0), EC 3.2.2.9
   S-Adenosyl-homocysteine + H2O <=> Adenine + S-Ribosylhomocysteine  (cytosol)
   Genes: WP_025875607.1

3. O4-succinyl-L-homoserine:hydrogen sulfide S-(3-amino-3-carboxypropyl)transferase (rxn05957_c0), EC 2.5.1.-, 2.5.1.48
   H2S + O-Succinyl-L-homoserine => Succinate + Homocysteine  (cytosol)
   Genes: WP_060940224.1

4. O-Succinyl-L-homoserine succinate-lyase (adding cysteine) (rxn15395_c0), EC 2.5.1.48, 4.2.99.9
   L-Cysteine + O-Succinyl-L-homoserine <=> (2R)-2-azaniumyl-4-{[(2R)-2-azaniumyl-2-carboxylatoethyl]sulfanyl}butanoate + Succinate + H+  (cytosol)
   Genes: WP_060940224.1

5. 5-Methyltetrahydrofolate:L-homocysteine S-methyltransferase (rxn00693_c0), EC 2.1.1.13
   Homocysteine + 5-Methyltetrahydrofolate => L-Methionine + Tetrahydrofolate  (cytosol)

6. ATP:L-methionine S-adenosyltransferase (rxn00126_c0), EC 2.5.1.6
   L-Methionine + H2O + ATP => S-Adenosyl-L-methionine + Phosphate + PPi + H+  (cytosol)
   Genes: WP_025874805.1

7. L-methionine:oxidized-thioredoxin S-oxidoreductase (rxn06077_c0), EC 1.8.4.13, 1.8.4.14
   H2O + L-Methionine + trdox <=> L-Methionine S-oxide + trdrd  (cytosol)
   Genes: WP_060939997.1

8. O-acetyl-L-homoserine acetate-lyase (L-homocysteine forming) (rxn06078_c0)
   H2S2O3 + O-Acetyl-L-homoserine + trdrd => Sulfite + Acetate + H+ + Homocysteine + trdox  (cytosol)
   Genes: WP_060940224.1

9. L-Cysteine:2-oxoglutarate aminotransferase (rxn00647_c0), EC 2.6.1.1, 2.6.1.3
   2-Oxoglutarate + L-Cysteine <=> Mercaptopyruvate + L-Glutamate  (cytosol)
   Genes: WP_060941448.1

10. Acetyl-CoA:L-homoserine O-acetyltransferase (rxn01303_c0), EC 2.3.1.31
   Acetyl-CoA + L-Homoserine => CoA + O-Acetyl-L-homoserine  (cytosol)
   Genes: WP_060940225.1

11. O-acetyl-L-homoserine:hydrogen sulfide S-(3-amino-3-carboxypropyl)transferase (rxn00952_c0), EC 2.5.1.49, 4.2.99.10
   H2S + O-Acetyl-L-homoserine => Acetate + Homocysteine  (cytosol)
   Genes: WP_060940224.1

12. RXN-721 (rxn28338_c0)
   L-Cysteine + O-Acetyl-L-homoserine => Acetate + H+ + (2R)-2-azaniumyl-4-{[(2R)-2-azaniumyl-2-carboxylatoethyl]sulfanyl}butanoate  (cytosol)

Genes: WP_025875607.1, WP_060940224.1, WP_025874805.1, WP_060941448.1, WP_060939997.1, WP_060940225.1